Vitamin b6 metabolism in Saccharomyces cerevisiae S288C
Subsystem of Model Exported from COBRA Toolbox (hongzhonglu/yeast_GEM_multi_omics_analysis), a genome-scale metabolic model of Saccharomyces cerevisiae S288C. It holds 5 reactions and 1 gene.

- H2O + oxygen + pyridoxamine 5'-phosphate → ammonium + hydrogen peroxide + pyridoxal 5'-phosphate in the cytoplasm. pyridoxamine 5'-phosphate oxidase, encoded by PDX3.
- oxygen + pyridoxine 5'-phosphate → hydrogen peroxide + pyridoxal 5'-phosphate in the cytoplasm. pyridoxine 5'-phosphate oxidase, encoded by PDX3. rxnDirection curated (PR #227)
- oxygen + pyridoxine → hydrogen peroxide + pyridoxal in the cytoplasm. pyridoxine oxidase, encoded by PDX3.
- ammonium + 2 H2O + 0.5 oxygen + pyridoxal → 2 hydrogen peroxide + pyridoxamine in the cytoplasm. pyridoxal oxidase, encoded by PDX3.
- H2O + pyridoxamine 5'-phosphate → phosphate + pyridoxamine in the cytoplasm. pyridoxamine phosphatase, no gene assigned.